CG (cumbof/muODE): guanine and guanosine salvage
Organism: an organism or community that the file does not name
18 reactions and 4 genes.

1. Adenosine:phosphate alpha-D-ribosyltransferase, EC 2.4.2.1
   Phosphate + Adenosine ⇌ Adenine + Ribose 1-phosphate  (cytosol)
   Genes: CP102272_1_3003 or CP102272_1_5099
   KEGG R01561; MetaNetX MNXR103343

2. AMP:diphosphate phospho-D-ribosyltransferase, EC 2.4.2.7
   PRPP + Adenine → PPi + H+ + AMP  (cytosol)
   Genes: CP102272_1_155
   KEGG R00190; MetaNetX MNXR95482

3. Deoxyadenosine:orthophosphate ribosyltransferase, EC 2.4.2.1
   Phosphate + Deoxyadenosine ⇌ Adenine + deoxyribose-1-phosphate  (cytosol)
   Genes: CP102272_1_3003 or CP102272_1_5099
   KEGG R02557; MetaNetX MNXR103344

4. Deoxyguanosine:orthophosphate ribosyltransferase, EC 2.4.2.1
   Phosphate + Deoxyguanosine ⇌ Guanine + deoxyribose-1-phosphate  (cytosol)
   Genes: CP102272_1_3003 or CP102272_1_5099
   KEGG R01969; MetaNetX MNXR103346

5. GMP:diphosphate 5-phospho-alpha-D-ribosyltransferase, EC 2.4.2.22
   PRPP + Guanine → PPi + H+ + GMP  (cytosol)
   Genes: CP102272_1_155
   KEGG R01229; MetaNetX MNXR100409

6. guanosine:phosphate alpha-D-ribosyltransferase, EC 2.4.2.1
   Phosphate + Guanosine ⇌ Ribose 1-phosphate + Guanine  (cytosol)
   Genes: CP102272_1_3003 or CP102272_1_5099
   KEGG R02147; MetaNetX MNXR103345

7. inosine:phosphate alpha-D-ribosyltransferase, EC 2.4.2.1
   Phosphate + Inosine ⇌ Ribose 1-phosphate + HYXN  (cytosol)
   Genes: CP102272_1_3003 or CP102272_1_5099
   KEGG R01863; MetaNetX MNXR103347

8. IMP:diphosphate phospho-D-ribosyltransferase, EC 2.4.2.8
   PRPP + HYXN → PPi + H+ + IMP  (cytosol)
   KEGG R01132; MetaNetX MNXR100752

9. Deoxyinosine:orthophosphate ribosyltransferase, EC 2.4.2.1
   Phosphate + Deoxyinosine ⇌ HYXN + deoxyribose-1-phosphate  (cytosol)
   Genes: CP102272_1_3003 or CP102272_1_5099
   KEGG R02748; MetaNetX MNXR103348

10. deoxyuridine:orthophosphate 2-deoxy-D-ribosyltransferase, EC 2.4.2.3, 2.4.2.2
   Phosphate + Deoxyuridine ⇌ Uracil + deoxyribose-1-phosphate  (cytosol)
   Genes: CP102272_1_3003 or CP102272_1_5099
   KEGG R02484; MetaNetX MNXR97818

11. purine-nucleoside:phosphate ribosyltransferase, EC 2.4.2.1
   Phosphate + Nebularine ⇌ Ribose 1-phosphate + Purine  (cytosol)
   Genes: CP102272_1_3003 or CP102272_1_5099
   KEGG R08368; MetaNetX MNXR103350

12. N-Ribosylnicotinamide:orthophosphate ribosyltransferase, EC 2.4.2.1
   Phosphate + N-Ribosylnicotinamide → H+ + Ribose 1-phosphate + Nicotinamide  (cytosol)
   Genes: CP102272_1_3003 or CP102272_1_5099
   KEGG R02294; MetaNetX MNXR103048

13. Nicotinate D-ribonucleoside:orthophosphate ribosyltransferase, EC 2.4.2.1
   Phosphate + Nicotinate D-ribonucleoside → H+ + Ribose 1-phosphate + Niacin  (cytosol)
   Genes: CP102272_1_3003 or CP102272_1_5099
   KEGG R02295; MetaNetX MNXR102011

14. Xanthosine:orthophosphate ribosyltransferase, EC 2.4.2.1
   Phosphate + Xanthosine → Ribose 1-phosphate + XAN  (cytosol)
   Genes: CP102272_1_3003 or CP102272_1_5099
   KEGG R02297; MetaNetX MNXR103349

15. XMP:pyrophosphate phosphoribosyltransferase, EC 2.4.2.22
   PRPP + XAN → PPi + H+ + XMP  (cytosol)
   Genes: CP102272_1_4946
   KEGG R02142; MetaNetX MNXR105243

16. 6-thioinosine 5'-monophosphate:diphosphate phospho-D-ribosyltransferase, EC 2.4.2.8
   PRPP + Mercaptopurine ⇌ PPi + 6-Thioinosine 5'-monophosphate  (cytosol)
   KEGG R08237; MetaNetX MNXR95099

17. 6-methylthiopurine 5'-monophosphate ribonucleotide:diphosphate phospho-D-ribosyltransferase, EC 2.4.2.8
   PRPP + 6-Methylmercaptopurine → PPi + 6-Methylthioinosine-5'-monophosphate  (cytosol)
   KEGG R08238; MetaNetX MNXR111796

18. 6-thioguanosine monophosphate:diphosphate phospho-D-ribosyltransferase, EC 2.4.2.8
   PRPP + Thioguanine ⇌ PPi + 6-Thioguanosine monophosphate  (cytosol)
   KEGG R08245; MetaNetX MNXR104799